A KEGG organism pathway
Organism: Methylobacillus flagellatus (Prokaryotes > Bacteria > Betaproteobacteria > Methylobacillus) (part 4 of 6)
Derived from the reference map by orthology, which does not show that the pathway is active here.

## Reaction sequence 56 (genes listed for only part of it)
3. 3-Ketoglutaryl-[acp] methyl ester <=> 3-Hydroxyglutaryl-[acp] methyl ester. 3-Ketoglutaryl-[acp] methyl ester + NADPH + H+ <=> 3-Hydroxyglutaryl-[acp] methyl ester + NADP+ (R10116, EC 1.1.1.100). Catalysed by 3-oxoacyl-[acyl-carrier protein] reductase: Mfla_1505, Mfla_1785, Mfla_2669.
4. 3-Hydroxyglutaryl-[acp] methyl ester <=> Enoylglutaryl-[acp] methyl ester. 3-Hydroxyglutaryl-[acp] methyl ester <=> Enoylglutaryl-[acp] methyl ester + H2O (R10117, EC 4.2.1.59). Catalysed by 3-hydroxyacyl-[acyl-carrier-protein] dehydratase: Mfla_1519.
5. Enoylglutaryl-[acp] methyl ester <=> Glutaryl-[acp] methyl ester. Reaction R10118. No gene is listed for this step.
6. Glutaryl-[acp] methyl ester <=> 3-Ketopimeloyl-[acp] methyl ester. Glutaryl-[acp] methyl ester + Malonyl-[acyl-carrier protein] <=> 3-Ketopimeloyl-[acp] methyl ester + CO2 + Acyl-carrier protein (R10119, EC 2.3.1.179, 2.3.1.41). Catalysed by 3-oxoacyl-[acyl-carrier-protein] synthase I: Mfla_1893; 3-oxoacyl-[acyl-carrier-protein] synthase II: Mfla_1503.
7. 3-Ketopimeloyl-[acp] methyl ester <=> 3-Hydroxypimeloyl-[acp] methyl ester. 3-Ketopimeloyl-[acp] methyl ester + NADPH + H+ <=> 3-Hydroxypimeloyl-[acp] methyl ester + NADP+ (R10120, EC 1.1.1.100). Catalysed by 3-oxoacyl-[acyl-carrier protein] reductase: Mfla_1505, Mfla_1785, Mfla_2669.
8. 3-Hydroxypimeloyl-[acp] methyl ester <=> Enoylpimeloyl-[acp] methyl ester. 3-Hydroxypimeloyl-[acp] methyl ester <=> Enoylpimeloyl-[acp] methyl ester + H2O (R10121, EC 4.2.1.59). Catalysed by 3-hydroxyacyl-[acyl-carrier-protein] dehydratase: Mfla_1519.
9. Enoylpimeloyl-[acp] methyl ester <=> Pimeloyl-[acyl-carrier protein] methyl ester. Reaction R10122. No gene is listed for this step.
10. Pimeloyl-[acyl-carrier protein] methyl ester <=> Pimeloyl-[acyl-carrier protein]. Pimeloyl-[acyl-carrier protein] methyl ester + H2O <=> Pimeloyl-[acyl-carrier protein] + Methanol (R09725, EC 3.1.1.85). Catalysed by pimeloyl-[acyl-carrier protein] methyl ester esterase: Mfla_2162.

## Reaction sequence 57
1. L-Glutamine <=> Carbamoyl phosphate. 2 ATP + L-Glutamine + HCO3- + H2O <=> 2 ADP + Orthophosphate + L-Glutamate + Carbamoyl phosphate (R00575, EC 6.3.5.5). Catalysed by carbamoyl-phosphate synthase large subunit: Mfla_0779; carbamoyl-phosphate synthase small subunit: Mfla_0778.
2. Carbamoyl phosphate <=> N-Carbamoyl-L-aspartate. Carbamoyl phosphate + L-Aspartate <=> Orthophosphate + N-Carbamoyl-L-aspartate (R01397, EC 2.1.3.2). Catalysed by aspartate carbamoyltransferase catalytic subunit: Mfla_2102.
3. N-Carbamoyl-L-aspartate <=> (S)-Dihydroorotate. (S)-Dihydroorotate + H2O <=> N-Carbamoyl-L-aspartate (R01993, EC 3.5.2.3). Catalysed by dihydroorotase: Mfla_2103, Mfla_2280.
4. (S)-Dihydroorotate <=> Orotate. (S)-Dihydroorotate + Quinone <=> Orotate + Hydroquinone (R01868, EC 1.3.5.2). Catalysed by dihydroorotate dehydrogenase: Mfla_0506.
5. Orotate + 5-Phospho-alpha-D-ribose 1-diphosphate <=> Orotidine 5'-phosphate. Orotidine 5'-phosphate + Diphosphate <=> Orotate + 5-Phospho-alpha-D-ribose 1-diphosphate (R01870, EC 2.4.2.10). Catalysed by orotate phosphoribosyltransferase: Mfla_2485.
6. Orotidine 5'-phosphate <=> UMP. Orotidine 5'-phosphate <=> UMP + CO2 (R00965, EC 4.1.1.23). Catalysed by orotidine-5'-phosphate decarboxylase: Mfla_0923, Mfla_1067.

## Reaction sequence 58 (genes listed for only part of it)
1. Sulfur-carrier protein <=> Adenylyl-[sulfur-carrier protein]. Reaction R07459. No gene is listed for this step.
2. Adenylyl-[sulfur-carrier protein] <=> Thiocarboxy-[sulfur-carrier protein]. Reaction R07461. No gene is listed for this step.
3. New starting compound: Glycine <=> Iminoglycine. Glycine + Oxygen <=> Iminoglycine + Hydrogen peroxide (R07463, EC 1.4.3.19). Catalysed by glycine oxidase: Mfla_0136.
4. 1-Deoxy-D-xylulose 5-phosphate + Iminoglycine + Thiocarboxy-[sulfur-carrier protein] <=> 2-[(2R,5Z)-2-Carboxy-4-methylthiazol-5(2H)-ylidene]ethyl phosphate. 1-Deoxy-D-xylulose 5-phosphate + Iminoglycine + Thiocarboxy-[sulfur-carrier protein] <=> 2-[(2R,5Z)-2-Carboxy-4-methylthiazol-5(2H)-ylidene]ethyl phosphate + Sulfur-carrier protein + 2 H2O (R10247, EC 2.8.1.10). Catalysed by thiazole synthase: Mfla_2637.
5. 2-[(2R,5Z)-2-Carboxy-4-methylthiazol-5(2H)-ylidene]ethyl phosphate <=> 2-(2-Carboxy-4-methylthiazol-5-yl)ethyl phosphate. Reaction R09977. No gene is listed for this step.
6. New starting compound: Aminoimidazole ribotide <=> 4-Amino-2-methyl-5-(phosphooxymethyl)pyrimidine. Aminoimidazole ribotide + S-Adenosyl-L-methionine <=> 4-Amino-2-methyl-5-(phosphooxymethyl)pyrimidine + 5'-Deoxyadenosine + L-Methionine + Formate + CO (R03472, EC 4.1.99.17). Catalysed by phosphomethylpyrimidine synthase: Mfla_2530.
7. 4-Amino-2-methyl-5-(phosphooxymethyl)pyrimidine <=> 4-Amino-5-hydroxymethyl-2-methylpyrimidine diphosphate. ATP + 4-Amino-2-methyl-5-(phosphooxymethyl)pyrimidine <=> ADP + 4-Amino-5-hydroxymethyl-2-methylpyrimidine diphosphate (R04509, EC 2.7.4.7). Catalysed by hydroxymethylpyrimidine/phosphomethylpyrimidine kinase: Mfla_0853, Mfla_0997, Mfla_2662.
8. 4-Amino-5-hydroxymethyl-2-methylpyrimidine diphosphate + 2-(2-Carboxy-4-methylthiazol-5-yl)ethyl phosphate <=> Thiamin monophosphate. 4-Amino-5-hydroxymethyl-2-methylpyrimidine diphosphate + 2-(2-Carboxy-4-methylthiazol-5-yl)ethyl phosphate <=> Thiamin monophosphate + Diphosphate + CO2 (R10712, EC 2.5.1.3). Catalysed by thiamine-phosphate pyrophosphorylase: Mfla_2663.
9. Thiamin monophosphate <=> Thiamin diphosphate. ATP + Thiamin monophosphate <=> ADP + Thiamin diphosphate (R00617, EC 2.7.4.16). Catalysed by thiamine-monophosphate kinase: Mfla_0573.

## Reaction sequence 59 (genes listed for only part of it)
1. L-Valine <=> 3-Methyl-2-oxobutanoic acid. Reaction R01214 (Mfla_0626), as in step 5 of reaction sequence 4.
2. 3-Methyl-2-oxobutanoic acid <=> 2-Dehydropantoate. 5,10-Methylenetetrahydrofolate + 3-Methyl-2-oxobutanoic acid + H2O <=> Tetrahydrofolate + 2-Dehydropantoate (R01226, EC 2.1.2.11). Catalysed by 3-methyl-2-oxobutanoate hydroxymethyltransferase: Mfla_0597.
3. 2-Dehydropantoate <=> (R)-Pantoate. Reaction R02472. No gene is listed for this step.
4. New starting compound: L-Aspartate <=> beta-Alanine. L-Aspartate <=> beta-Alanine + CO2 (R00489, EC 4.1.1.11). Catalysed by aspartate 1-decarboxylase: Mfla_0594.
5. (R)-Pantoate + beta-Alanine <=> Pantothenate. ATP + (R)-Pantoate + beta-Alanine <=> AMP + Diphosphate + Pantothenate (R02473, EC 6.3.2.1). Catalysed by pantoate--beta-alanine ligase: Mfla_0596.

## Reaction sequence 60 (genes listed for only part of it)
1. D-Erythrose 4-phosphate <=> 4-Phospho-D-erythronate. Reaction R01825. No gene is listed for this step.
2. 4-Phospho-D-erythronate <=> 2-Oxo-3-hydroxy-4-phosphobutanoate. Reaction R04210. No gene is listed for this step.
3. 2-Oxo-3-hydroxy-4-phosphobutanoate <=> O-Phospho-4-hydroxy-L-threonine. O-Phospho-4-hydroxy-L-threonine + 2-Oxoglutarate <=> 2-Oxo-3-hydroxy-4-phosphobutanoate + L-Glutamate (R05085, EC 2.6.1.52). Catalysed by phosphoserine aminotransferase: Mfla_1687.
4. O-Phospho-4-hydroxy-L-threonine <=> 2-Amino-3-oxo-4-phosphonooxybutyrate. O-Phospho-4-hydroxy-L-threonine + NAD+ <=> 2-Amino-3-oxo-4-phosphonooxybutyrate + NADH + H+ (R05681, EC 1.1.1.262). Catalysed by 4-hydroxythreonine-4-phosphate dehydrogenase: Mfla_2151.
5. 2-Amino-3-oxo-4-phosphonooxybutyrate <=> 3-Amino-2-oxopropyl phosphate. 2-Amino-3-oxo-4-phosphonooxybutyrate <=> 3-Amino-2-oxopropyl phosphate + CO2 (R07406, EC 1.1.1.262). Catalysed by 4-hydroxythreonine-4-phosphate dehydrogenase: Mfla_2151.
6. 3-Amino-2-oxopropyl phosphate <=> Pyridoxine phosphate. 3-Amino-2-oxopropyl phosphate + 1-Deoxy-D-xylulose 5-phosphate <=> Pyridoxine phosphate + Orthophosphate + 2 H2O (R05838, EC 2.6.99.2). Catalysed by pyridoxine 5-phosphate synthase: Mfla_0867, Mfla_1011.
7. Pyridoxine phosphate <=> Pyridoxal phosphate. Reaction R00278. No gene is listed for this step.

## Reaction sequence 61 (genes listed for only part of it)
1. Betaine <=> N,N-Dimethylglycine. Reaction R13016. No gene is listed for this step.
2. N,N-Dimethylglycine <=> Sarcosine. Reaction R01564 or R01565 or R13028. No gene is listed for this step.
3. Sarcosine <=> Glycine. Sarcosine + H2O + Oxygen <=> Glycine + Formaldehyde + Hydrogen peroxide (R00610, EC 1.5.3.1). Catalysed by sarcosine oxidase, subunit alpha: Mfla_0454; sarcosine oxidase, subunit beta: Mfla_0452; sarcosine oxidase, subunit delta: Mfla_0453; sarcosine oxidase, subunit gamma: Mfla_0455. Alternatively: Sarcosine + Tetrahydrofolate + Oxygen <=> Glycine + 5,10-Methylenetetrahydrofolate + Hydrogen peroxide (R12967, EC 1.5.3.24). Catalysed by sarcosine oxidase, subunit alpha: Mfla_0454; sarcosine oxidase, subunit beta: Mfla_0452; sarcosine oxidase, subunit delta: Mfla_0453; sarcosine oxidase, subunit gamma: Mfla_0455.
4. Glycine <=> L-Serine. Reaction R00945 (Mfla_1917), as in step 1 of reaction sequence 31.
5. L-Serine <=> Pyruvate. L-Serine <=> Pyruvate + Ammonia (R00220, EC 4.3.1.19). Catalysed by threonine dehydratase: Mfla_0128.

## Reaction sequence 62 (genes listed for only part of it)
1. AMP <=> IMP. Reaction R00181. No gene is listed for this step.
2. IMP <=> Inosine. IMP + H2O <=> Inosine + Orthophosphate (R01126, EC 3.1.3.5). Catalysed by 5'/3'-nucleotidase: Mfla_1824.
3. From the substrate of step 1: AMP <=> Adenosine. AMP + H2O <=> Adenosine + Orthophosphate (R00183, EC 3.1.3.5). Catalysed by 5'/3'-nucleotidase: Mfla_1824.
4. Adenosine <=> Inosine. Adenosine + H2O <=> Inosine + Ammonia (R01560, EC 3.5.4.4). Catalysed by purine-nucleoside/S-methyl-5'-thioadenosine phosphorylase / adenosine deaminase: Mfla_1611.
5. Inosine <=> Hypoxanthine. Inosine + Orthophosphate <=> Hypoxanthine + alpha-D-Ribose 1-phosphate (R01863, EC 2.4.2.1). Catalysed by purine-nucleoside/S-methyl-5'-thioadenosine phosphorylase / adenosine deaminase: Mfla_1611; purine/pyrimidine-nucleoside phosphorylase: Mfla_1707.
6. Hypoxanthine <=> Xanthine. Reaction R01768 or R01769. No gene is listed for this step.
7. Xanthine <=> Urate. Reaction R02103 or R02107. No gene is listed for this step.

## Reaction sequence 63 (genes listed for only part of it)
1. D-Glyceraldehyde 3-phosphate <=> (5-Formylfuran-3-yl)methyl phosphate. (5-Formylfuran-3-yl)methyl phosphate + Orthophosphate + 2 H2O <=> 2 D-Glyceraldehyde 3-phosphate (R10935, EC 4.2.3.153). Catalysed by (5-formylfuran-3-yl)methyl phosphate synthase: Mfla_1579.
2. (5-Formylfuran-3-yl)methyl phosphate <=> [5-(Aminomethyl)furan-3-yl]methyl phosphate. Reaction R11038. No gene is listed for this step.
3. [5-(Aminomethyl)furan-3-yl]methyl phosphate <=> [5-(Aminomethyl)furan-3-yl]methyl diphosphate. [5-(Aminomethyl)furan-3-yl]methyl phosphate + ATP <=> [5-(Aminomethyl)furan-3-yl]methyl diphosphate + ADP (R11039, EC 2.7.4.31). Catalysed by 5-(aminomethyl)-3-furanmethanol phosphate kinase: Mfla_1647.
4. New starting compound: L-Tyrosine <=> Tyramine. Reaction R00736. No gene is listed for this step.
5. Tyramine <=> gamma-Glutamyltyramine. ATP + Tyramine + L-Glutamate <=> ADP + Orthophosphate + gamma-Glutamyltyramine (R10902, EC 6.3.4.24). Catalysed by tyramine---L-glutamate ligase: Mfla_1650.
6. [5-(Aminomethyl)furan-3-yl]methyl diphosphate + gamma-Glutamyltyramine <=> (4-{4-[2-(gamma-L-Glutamylamino)ethyl]phenoxymethyl}furan-2-yl)methanamine. [5-(Aminomethyl)furan-3-yl]methyl diphosphate + gamma-Glutamyltyramine <=> (4-{4-[2-(gamma-L-Glutamylamino)ethyl]phenoxymethyl}furan-2-yl)methanamine + Diphosphate (R11040, EC 2.5.1.131). Catalysed by (4-(4-[2-(gamma-L-glutamylamino)ethyl]phenoxymethyl)furan-2-yl)methanamine synthase: Mfla_1649.

## Reaction sequence 64
1. Chorismate <=> Prephenate (R01715, EC 5.4.99.5). Catalysed by chorismate mutase / prephenate dehydratase: Mfla_1686.
2. Prephenate <=> 3-(4-Hydroxyphenyl)pyruvate. Prephenate + NAD+ <=> 3-(4-Hydroxyphenyl)pyruvate + CO2 + NADH + H+ (R01728, EC 1.3.1.12). Catalysed by prephenate dehydrogenase: Mfla_0930, Mfla_1074.
3. 3-(4-Hydroxyphenyl)pyruvate <=> L-Tyrosine. L-Tyrosine + 2-Oxoglutarate <=> 3-(4-Hydroxyphenyl)pyruvate + L-Glutamate (R00734, EC 2.6.1.1, 2.6.1.9). Catalysed by aspartate aminotransferase: Mfla_1319; histidinol-phosphate aminotransferase: Mfla_0249, Mfla_1684.

## Reaction sequence 65 (genes listed for only part of it)
1. Sulfate <=> Adenylyl sulfate. ATP + Sulfate <=> Diphosphate + Adenylyl sulfate (R00529, EC 2.7.7.4). Catalysed by sulfate adenylyltransferase subunit 1: Mfla_1674; sulfate adenylyltransferase subunit 2: Mfla_1673.
2. Adenylyl sulfate <=> 3'-Phosphoadenylyl sulfate. Reaction R00509. No gene is listed for this step.
3. 3'-Phosphoadenylyl sulfate <=> Sulfite. Thioredoxin + 3'-Phosphoadenylyl sulfate <=> Thioredoxin disulfide + Sulfite + Adenosine 3',5'-bisphosphate (R02021, EC 1.8.4.8). Catalysed by phosphoadenosine phosphosulfate reductase: Mfla_1679.
4. Sulfite <=> Hydrogen sulfide. Hydrogen sulfide + 3 NADP+ + 3 H2O <=> Sulfite + 3 NADPH + 3 H+ (R00858, EC 1.8.1.2). Catalysed by sulfite reductase (NADPH) flavoprotein alpha-component: Mfla_0317, Mfla_0428, Mfla_2733; sulfite reductase (NADPH) hemoprotein beta-component: Mfla_1671.

## Reaction sequence 66 (genes listed for only part of it)
1. Pyruvate <=> (R)-2-Methylmalate. Reaction R07399. No gene is listed for this step.
2. (R)-2-Methylmalate <=> 2-Methylmaleate. (R)-2-Methylmalate <=> 2-Methylmaleate + H2O (R03896, EC 4.2.1.35). Catalysed by 3-isopropylmalate/(R)-2-methylmalate dehydratase large subunit: Mfla_1705; 3-isopropylmalate/(R)-2-methylmalate dehydratase small subunit: Mfla_1704.
3. 2-Methylmaleate <=> D-erythro-3-Methylmalate. 2-Methylmaleate + H2O <=> D-erythro-3-Methylmalate (R03898, EC 4.2.1.35). Catalysed by 3-isopropylmalate/(R)-2-methylmalate dehydratase large subunit: Mfla_1705; 3-isopropylmalate/(R)-2-methylmalate dehydratase small subunit: Mfla_1704.
4. D-erythro-3-Methylmalate <=> 2-Oxobutanoate. 2-Oxobutanoate + CO2 + NADH + H+ <=> D-erythro-3-Methylmalate + NAD+ (R00994, EC 1.1.1.85). Catalysed by 3-isopropylmalate dehydrogenase: Mfla_1703.

## Reaction sequence 67 (genes listed for only part of it)
1. Glycine + Lipoylprotein <=> [Protein]-S8-aminomethyldihydrolipoyllysine + CO2. Reaction R03425. No gene is listed for this step.
2. [Protein]-S8-aminomethyldihydrolipoyllysine + Tetrahydrofolate <=> Dihydrolipoylprotein + 5,10-Methylenetetrahydrofolate + Ammonia (R04125, EC 2.1.2.10). Catalysed by glycine cleavage system T protein (aminomethyltransferase): Mfla_0439.
3. Dihydrolipoylprotein <=> Lipoylprotein. Dihydrolipoylprotein + NAD+ <=> Lipoylprotein + NADH + H+ (R03815, EC 1.8.1.4). Catalysed by dihydrolipoyl dehydrogenase: Mfla_2076.
4. From the substrate of step 2: Glycine + Tetrahydrofolate <=> Ammonia + 5,10-Methylenetetrahydrofolate. Glycine + Tetrahydrofolate + NAD+ <=> 5,10-Methylenetetrahydrofolate + Ammonia + CO2 + NADH + H+ (R01221, EC 1.4.1.27). Catalysed by dihydrolipoyl dehydrogenase: Mfla_2076; glycine cleavage system T protein (aminomethyltransferase): Mfla_0439; glycine cleavage system H protein: Mfla_0225.

## Reaction sequence 68 (genes listed for only part of it)
1. 5-(2-Hydroxyethyl)-4-methylthiazole <=> 4-Methyl-5-(2-phosphooxyethyl)thiazole. Reaction R04448. No gene is listed for this step.
2. New starting compound: 4-Amino-5-hydroxymethyl-2-methylpyrimidine <=> 4-Amino-2-methyl-5-(phosphooxymethyl)pyrimidine. ATP + 4-Amino-5-hydroxymethyl-2-methylpyrimidine <=> ADP + 4-Amino-2-methyl-5-(phosphooxymethyl)pyrimidine (R03471, EC 2.7.1.49). Catalysed by hydroxymethylpyrimidine/phosphomethylpyrimidine kinase: Mfla_0853, Mfla_0997, Mfla_2662.
3. 4-Amino-2-methyl-5-(phosphooxymethyl)pyrimidine <=> 4-Amino-5-hydroxymethyl-2-methylpyrimidine diphosphate. Reaction R04509 (Mfla_0853, Mfla_0997, Mfla_2662), as in step 7 of reaction sequence 58.
4. 4-Amino-5-hydroxymethyl-2-methylpyrimidine diphosphate + 4-Methyl-5-(2-phosphooxyethyl)thiazole <=> Thiamin monophosphate. 4-Amino-5-hydroxymethyl-2-methylpyrimidine diphosphate + 4-Methyl-5-(2-phosphooxyethyl)thiazole <=> Diphosphate + Thiamin monophosphate (R03223, EC 2.5.1.3). Catalysed by thiamine-phosphate pyrophosphorylase: Mfla_2663.

## Reaction sequence 69 (genes listed for only part of it)
1. Dimethylallyl diphosphate + Isopentenyl diphosphate <=> Geranyl diphosphate. Dimethylallyl diphosphate + Isopentenyl diphosphate <=> Diphosphate + Geranyl diphosphate (R01658, EC 2.5.1.1). Catalysed by farnesyl diphosphate synthase: Mfla_2132.
2. Geranyl diphosphate + Isopentenyl diphosphate <=> trans,trans-Farnesyl diphosphate. Geranyl diphosphate + Isopentenyl diphosphate <=> Diphosphate + trans,trans-Farnesyl diphosphate (R02003, EC 2.5.1.10). Catalysed by farnesyl diphosphate synthase: Mfla_2132.
3. trans,trans-Farnesyl diphosphate + Isopentenyl diphosphate <=> Geranylgeranyl diphosphate. Reaction R02061. No gene is listed for this step.

## Reaction sequence 70 (genes listed for only part of it)
1. L-Methionine <=> S-Adenosyl-L-methionine. Orthophosphate + Diphosphate + S-Adenosyl-L-methionine <=> ATP + L-Methionine + H2O (R00177, EC 2.5.1.6). Catalysed by S-adenosylmethionine synthetase: Mfla_0194.
2. S-Adenosyl-L-methionine <=> S-Adenosyl-L-homocysteine. Reaction R04858. No gene is listed for this step.
3. S-Adenosyl-L-homocysteine <=> L-Homocysteine. S-Adenosyl-L-homocysteine + H2O <=> Adenosine + L-Homocysteine (R00192, EC 3.13.2.1). Catalysed by adenosylhomocysteinase: Mfla_0193.
4. L-Serine + L-Homocysteine <=> L-Cystathionine. Reaction R01290. No gene is listed for this step.

## Reaction sequence 71 (genes listed for only part of it)
1. L-Arginine <=> Agmatine. L-Arginine <=> Agmatine + CO2 (R00566, EC 4.1.1.19). Catalysed by arginine decarboxylase: Mfla_0915, Mfla_1059.
2. Agmatine <=> Putrescine. Reaction R01157. No gene is listed for this step.
3. New starting compound: S-Adenosyl-L-methionine <=> S-Adenosylmethioninamine. Reaction R00178. No gene is listed for this step.
4. S-Adenosylmethioninamine + Putrescine <=> Spermidine. S-Adenosylmethioninamine + Putrescine <=> 5'-Methylthioadenosine + Spermidine (R01920, EC 2.5.1.16). Catalysed by spermidine synthase: Mfla_1235.

## Reaction sequence 72
1. Starch <=> D-Glucose 1-phosphate. Starch + Orthophosphate <=> Amylose + D-Glucose 1-phosphate (R02111, EC 2.4.1.1). Catalysed by glycogen phosphorylase: Mfla_0879, Mfla_1023; 4-alpha-glucanotransferase: Mfla_1370.
2. D-Glucose 1-phosphate <=> D-Glucose 6-phosphate (R08639, EC 5.4.2.2). Catalysed by phosphoglucomutase: Mfla_1925; phosphomannomutase / phosphoglucomutase: Mfla_1921.

## Reaction sequence 73 (genes listed for only part of it)
1. GMP <=> Guanosine. GMP + H2O <=> Guanosine + Orthophosphate (R01227, EC 3.1.3.5). Catalysed by 5'/3'-nucleotidase: Mfla_1824.
2. Guanosine <=> Guanine. Guanosine + Orthophosphate <=> Guanine + alpha-D-Ribose 1-phosphate (R02147, EC 2.4.2.1). Catalysed by purine-nucleoside/S-methyl-5'-thioadenosine phosphorylase / adenosine deaminase: Mfla_1611; purine/pyrimidine-nucleoside phosphorylase: Mfla_1707.
3. Guanine <=> Xanthine. Reaction R01676. No gene is listed for this step.
4. Xanthine <=> Urate. Reaction R02103 or R02107. No gene is listed for this step.

## Reaction sequence 74 (genes listed for only part of it)
1. Sedoheptulose 7-phosphate <=> D-glycero-alpha-D-manno-Heptose 7-phosphate (R09769, EC 5.3.1.28). Catalysed by D-sedoheptulose 7-phosphate isomerase: Mfla_0770, Mfla_2284.
2. D-glycero-alpha-D-manno-Heptose 7-phosphate <=> D-glycero-alpha-D-manno-Heptose 1,7-bisphosphate. Reaction R09770. No gene is listed for this step.
3. D-glycero-alpha-D-manno-Heptose 1,7-bisphosphate <=> D-glycero-alpha-D-manno-Heptose 1-phosphate. D-glycero-alpha-D-manno-Heptose 1,7-bisphosphate + H2O <=> D-glycero-alpha-D-manno-Heptose 1-phosphate + Orthophosphate (R09771, EC 3.1.3.83). Catalysed by D-glycero-D-manno-heptose 1,7-bisphosphate phosphatase: Mfla_0643.
4. D-glycero-alpha-D-manno-Heptose 1-phosphate <=> GDP-D-glycero-alpha-D-manno-heptose. Reaction R09772. No gene is listed for this step.

## Reaction sequence 75 (genes listed for only part of it)
1. UDP-N-acetyl-alpha-D-glucosamine <=> UDP-2-acetamido-4-dehydro-2,6-dideoxyglucose. Reaction R10266. No gene is listed for this step.
2. UDP-2-acetamido-4-dehydro-2,6-dideoxyglucose <=> UDP-2-acetamido-2,6-dideoxy-alpha-D-glucose. UDP-2-acetamido-4-dehydro-2,6-dideoxyglucose + NADPH + H+ <=> UDP-2-acetamido-2,6-dideoxy-alpha-D-glucose + NADP+ (R12556, EC 1.1.1.426). Catalysed by UDP-N-acetyl-alpha-D-quinovosamine dehydrogenase: Mfla_1276. Alternatively: UDP-2-acetamido-4-dehydro-2,6-dideoxyglucose + NADH + H+ <=> UDP-2-acetamido-2,6-dideoxy-alpha-D-glucose + NAD+ (R12760, EC 1.1.1.426). Catalysed by UDP-N-acetyl-alpha-D-quinovosamine dehydrogenase: Mfla_1276.

## Further reactions
2-Hydroxymuconate <=> gamma-Oxalocrotonate (R03966, EC 5.3.2.6). Catalysed by 4-oxalocrotonate tautomerase: Mfla_1805.
2-Hydroxy-5-methyl-cis,cis-muconate <=> 2-Oxo-5-methyl-cis-muconate (R05389, EC 5.3.2.6). Catalysed by 4-oxalocrotonate tautomerase: Mfla_1805.
Pyruvate <=> Phosphoenolpyruvate. ATP + Pyruvate + H2O <=> AMP + Phosphoenolpyruvate + Orthophosphate (R00199, EC 2.7.9.2). Catalysed by pyruvate, water dikinase: Mfla_2203.
Pyruvate <=> Oxaloacetate. ATP + Pyruvate + HCO3- <=> ADP + Orthophosphate + Oxaloacetate (R00344, EC 6.4.1.1). Catalysed by pyruvate carboxylase subunit A: Mfla_1511; pyruvate carboxylase subunit B: Mfla_1512.
2-Oxoglutarate <=> L-Glutamate. L-Glutamate + NADP+ + H2O <=> 2-Oxoglutarate + Ammonia + NADPH + H+ (R00248, EC 1.4.1.4). Catalysed by glutamate dehydrogenase (NADP+): Mfla_1286.
5'-Methylthioadenosine <=> S-Methyl-5-thio-D-ribose 1-phosphate. 5'-Methylthioadenosine + Orthophosphate <=> Adenine + S-Methyl-5-thio-D-ribose 1-phosphate (R01402, EC 2.4.2.28). Catalysed by purine-nucleoside/S-methyl-5'-thioadenosine phosphorylase / adenosine deaminase: Mfla_1611.
S-Methyl-5-thio-D-ribose 1-phosphate <=> S-Methyl-5-thio-D-ribulose 1-phosphate (R04420, EC 5.3.1.23). Catalysed by methylthioribose-1-phosphate isomerase: Mfla_1913.
Cobyrinate <=> Cob(II)yrinate a,c diamide. Cobyrinate + 2 L-Glutamine + 2 ATP + 2 H2O <=> Cob(II)yrinate a,c diamide + 2 L-Glutamate + 2 ADP + 2 Orthophosphate (R05815, EC 6.3.5.11). Catalysed by cobyrinic acid a,c-diamide synthase: Mfla_0119.
Geranylgeranyl diphosphate <=> Prephytoene diphosphate. 2 Geranylgeranyl diphosphate <=> Diphosphate + Prephytoene diphosphate (R02065, EC 2.5.1.32). Catalysed by 15-cis-phytoene synthase: Mfla_1469.
Prephytoene diphosphate <=> 15-cis-Phytoene. Prephytoene diphosphate <=> Diphosphate + 15-cis-Phytoene (R04218, EC 2.5.1.32). Catalysed by 15-cis-phytoene synthase: Mfla_1469.
Hydrogenobyrinate <=> Hydrogenobyrinate a,c diamide. Hydrogenobyrinate + 2 L-Glutamine + 2 ATP + 2 H2O <=> Hydrogenobyrinate a,c diamide + 2 Orthophosphate + 2 L-Glutamate + 2 ADP (R05224, EC 6.3.5.9). Catalysed by cobyrinic acid a,c-diamide synthase: Mfla_0119.
Hydrogenobyrinate a,c diamide <=> Cob(II)yrinate a,c diamide. Hydrogenobyrinate a,c diamide + Cobalt ion + ATP + H2O <=> Cob(II)yrinate a,c diamide + Orthophosphate + ADP + H+ (R05227, EC 6.6.1.2). Catalysed by cobaltochelatase CobN: Mfla_0118.
2-Phosphoglycolate <=> Glycolate. 2-Phosphoglycolate + H2O <=> Glycolate + Orthophosphate (R01334, EC 3.1.3.18). Catalysed by phosphoglycolate phosphatase: Mfla_1323, Mfla_1536.
Uridine <=> alpha-D-Ribose 1-phosphate. Uridine + Orthophosphate <=> Uracil + alpha-D-Ribose 1-phosphate (R01876, EC 2.4.2.2). Catalysed by purine/pyrimidine-nucleoside phosphorylase: Mfla_1707.
Demethylmenaquinol <=> Menaquinol. Demethylmenaquinol + S-Adenosyl-L-methionine <=> Menaquinol + S-Adenosyl-L-homocysteine (R09736, EC 2.1.1.163). Catalysed by demethylmenaquinone methyltransferase / 2-methoxy-6-polyprenyl-1,4-benzoquinol methylase: Mfla_0698.
3,4-Dihydroxy-L-phenylalanine <=> 4,5-seco-Dopa. 3,4-Dihydroxy-L-phenylalanine + Oxygen <=> 4,5-seco-Dopa (R08836, EC 1.13.11.-). Catalysed by 4,5-DOPA dioxygenase extradiol: Mfla_2634.
Coproporphyrin III <=> Fe-coproporphyrin III. Fe-coproporphyrin III + 2 H+ <=> Coproporphyrin III + Fe2+ (R11329, EC 4.99.1.9). Catalysed by protoporphyrin/coproporphyrin ferrochelatase: Mfla_0772.
(Z)-But-2-ene-1,2,3-tricarboxylate <=> (2S,3R)-3-Hydroxybutane-1,2,3-tricarboxylate. (2S,3R)-3-Hydroxybutane-1,2,3-tricarboxylate <=> (Z)-But-2-ene-1,2,3-tricarboxylate + H2O (R04425, EC 4.2.1.99). Catalysed by aconitate hydratase 2 / 2-methylisocitrate dehydratase: Mfla_1817.
L-Leucine <=> 4-Methyl-2-oxopentanoate. L-Leucine + 2-Oxoglutarate <=> 4-Methyl-2-oxopentanoate + L-Glutamate (R01090, EC 2.6.1.42). Catalysed by branched-chain amino acid aminotransferase: Mfla_0626.
Oxaloacetate <=> L-Aspartate. L-Aspartate + 2-Oxoglutarate <=> Oxaloacetate + L-Glutamate (R00355, EC 2.6.1.1). Catalysed by aspartate aminotransferase: Mfla_1319.
Pyruvate <=> L-Alanine. L-Alanine + 2-Oxoglutarate <=> Pyruvate + L-Glutamate (R00258, EC 2.6.1.2). Catalysed by alanine-synthesizing transaminase: Mfla_0903, Mfla_1047.
CO2 <=> Formylmethanofuran. Formylmethanofuran + 2 Oxidized ferredoxin + H2O <=> Methanofuran + 2 Reduced ferredoxin + CO2 + 2 H+ (R03015, EC 1.2.7.12). Catalysed by formylmethanofuran dehydrogenase subunit A: Mfla_1663; formylmethanofuran dehydrogenase subunit B: Mfla_1662; formylmethanofuran dehydrogenase subunit C: Mfla_1665.
Formylmethanofuran <=> 5-Formyl-5,6,7,8-tetrahydromethanopterin. Formylmethanofuran + 5,6,7,8-Tetrahydromethanopterin <=> Methanofuran + 5-Formyl-5,6,7,8-tetrahydromethanopterin (R03390, EC 2.3.1.101). Catalysed by formylmethanofuran--tetrahydromethanopterin N-formyltransferase: Mfla_1664.
5-Formyl-5,6,7,8-tetrahydromethanopterin <=> 5,10-Methenyltetrahydromethanopterin. 5,10-Methenyltetrahydromethanopterin + H2O <=> 5-Formyl-5,6,7,8-tetrahydromethanopterin + H+ (R03464, EC 3.5.4.27). Catalysed by methenyltetrahydromethanopterin cyclohydrolase: Mfla_1658.
Anthraniloyl-CoA <=> 2-Methylquinolin-4-ol. Anthraniloyl-CoA + 2 Malonyl-CoA <=> 2-Methylquinolin-4-ol + 3 CO2 + 3 CoA (R12049, EC 2.3.1.-). Catalysed by acyl carrier protein: Mfla_1504.
Indoleglycerol phosphate <=> Indole. Indoleglycerol phosphate <=> Indole + D-Glyceraldehyde 3-phosphate (R02340, EC 4.2.1.20). Catalysed by tryptophan synthase alpha chain: Mfla_1697; tryptophan synthase beta chain: Mfla_1698.
Acetate <=> Acetyl-CoA. ATP + Acetate + CoA <=> AMP + Diphosphate + Acetyl-CoA (R00235, EC 6.2.1.1). Catalysed by acetyl-CoA synthetase: Mfla_1727.
5,10-Methylenetetrahydrofolate <=> 5-Methyltetrahydrofolate. 5-Methyltetrahydrofolate + NAD+ <=> 5,10-Methylenetetrahydrofolate + NADH + H+ (R07168, EC 1.5.1.54). Catalysed by methylenetetrahydrofolate reductase (NADH): Mfla_0191.
Thiamin monophosphate <=> Thiamine. Thiamin monophosphate + H2O <=> Thiamine + Orthophosphate (R02135, EC 3.1.3.1, 3.1.3.100). Catalysed by alkaline phosphatase: Mfla_0451, Mfla_1206; ribosome biogenesis GTPase / thiamine phosphate phosphatase: Mfla_1475.
L-Threonine <=> 2-Oxobutanoate. L-Threonine <=> 2-Oxobutanoate + Ammonia (R00996, EC 4.3.1.19). Catalysed by threonine dehydratase: Mfla_0128.
7,8-Dihydroneopterin 3'-triphosphate <=> 6-Pyruvoyltetrahydropterin. 7,8-Dihydroneopterin 3'-triphosphate <=> 6-Pyruvoyltetrahydropterin + Triphosphate (R04286, EC 4.2.3.12). Catalysed by 6-pyruvoyltetrahydropterin/6-carboxytetrahydropterin synthase: Mfla_1477.
L-Serine <=> O-Acetyl-L-serine. L-Serine + Acetyl-CoA <=> O-Acetyl-L-serine + CoA (R00586, EC 2.3.1.30). Catalysed by serine O-acetyltransferase: Mfla_0615, Mfla_0811.
Ammonia <=> L-Glutamine. ATP + L-Glutamate + Ammonia <=> ADP + Orthophosphate + L-Glutamine (R00253, EC 6.3.1.2). Catalysed by glutamine synthetase: Mfla_0456, Mfla_1856, Mfla_2562.
L-Ribulose 5-phosphate <=> D-Xylulose 5-phosphate (R05850, EC 5.1.3.4). Catalysed by L-ribulose-5-phosphate 4-epimerase: Mfla_1566.
8-Amino-7-(carboxyamino)nonanoate <=> Dethiobiotin. 8-Amino-7-(carboxyamino)nonanoate + ATP <=> Dethiobiotin + ADP + Orthophosphate (R12934, EC 6.3.3.3). Catalysed by dethiobiotin synthetase: Mfla_2160.
CDP-4-dehydro-6-deoxy-D-glucose <=> CDP-4-dehydro-3,6-dideoxy-D-glucose. CDP-4-dehydro-3,6-dideoxy-D-glucose + NAD+ + H2O <=> CDP-4-dehydro-6-deoxy-D-glucose + NADH + H+ (R03391, EC 1.17.1.1). Catalysed by CDP-4-dehydro-6-deoxyglucose reductase, E3: Mfla_0031.
CDP-4-dehydro-6-deoxy-D-glucose <=> CDP-4-dehydro-3,6-dideoxy-D-glucose. CDP-4-dehydro-3,6-dideoxy-D-glucose + NADP+ + H2O <=> CDP-4-dehydro-6-deoxy-D-glucose + NADPH + H+ (R03392, EC 1.17.1.1). Catalysed by CDP-4-dehydro-6-deoxyglucose reductase, E3: Mfla_0031.
1D-myo-Inositol 3-phosphate <=> myo-Inositol. 1D-myo-Inositol 3-phosphate + H2O <=> myo-Inositol + Orthophosphate (R01187, EC 3.1.3.25). Catalysed by myo-inositol-1(or 4)-monophosphatase: Mfla_0813.

Name of this pathway: Metabolic pathways - Methylobacillus flagellatus
KEGG pathway mfa01100
